SRR9222076.asm1 (Gibbons-Lab/2021_microbiome_course_data): Glycerophospholipid metabolism
Organism: an organism or community that the file does not name
81 reactions and 9 genes.
The model file names no subsystems; reactions are grouped by the subsystem or pathway that their identifiers have in BiGG, VMH, KEGG or MetaCyc, so a group may be only a fragment of its pathway.

1. 2-acyl-glycerophospho-ethanolamine acyltransferase (n-C12:0)
   2-Acyl-sn-glycero-3-phosphoethanolamine (n-C12:0) + ATP + Dodecanoate (n-C12:0) → AMP + Phosphatidylethanolamine (didodecanoyl, n-C12:0) + Diphosphate  (cytosol)
   Genes: k141_153_16

2. 2-acyl-glycerophospho-ethanolamine acyltransferase (n-C14:0)
   2-Acyl-sn-glycero-3-phosphoethanolamine (n-C14:0) + ATP + Tetradecanoate (n-C14:0) → AMP + Phosphatidylethanolamine (ditetradecanoyl, n-C14:0) + Diphosphate  (cytosol)
   Genes: k141_153_16

3. 2-acyl-glycerophospho-ethanolamine acyltransferase (n-C14:1)
   2-Acyl-sn-glycero-3-phosphoethanolamine (n-C14:1) + ATP + Tetradecenoate (n-C14:1) → AMP + Phosphatidylethanolamine (ditetradec-7-enoyl, n-C14:1) + Diphosphate  (cytosol)
   Genes: k141_153_16

4. 2-acyl-glycerophospho-ethanolamine acyltransferase (n-C16:0), EC 2.3.1.40
   2-Acyl-sn-glycero-3-phosphoethanolamine (n-C16:0) + ATP + Hexadecanoate (n-C16:0) → AMP + Phosphatidylethanolamine (dihexadecanoyl, n-C16:0) + Diphosphate  (cytosol)
   Genes: k141_153_16

5. 2-acyl-glycerophospho-ethanolamine acyltransferase (n-C16:1)
   2-Acyl-sn-glycero-3-phosphoethanolamine (n-C16:1) + ATP + Hexadecenoate (n-C16:1) → AMP + Phosphatidylethanolamine (dihexadec-9enoyl, n-C16:1) + Diphosphate  (cytosol)
   Genes: k141_153_16

6. 2-acyl-glycerophospho-ethanolamine acyltransferase (n-C18:0), EC 2.3.1.40
   2-Acyl-sn-glycero-3-phosphoethanolamine (n-C18:0) + ATP + Octadecanoate (n-C18:0) → AMP + Phosphatidylethanolamine (dioctadecanoyl, n-C18:0) + Diphosphate  (cytosol)
   Genes: k141_153_16

7. 2-acyl-glycerophospho-ethanolamine acyltransferase (n-C18:1)
   2-Acyl-sn-glycero-3-phosphoethanolamine (n-C18:1) + ATP + Octadecenoate (n-C18:1) → AMP + Phosphatidylethanolamine (dioctadec-11-enoyl, n-C18:1) + Diphosphate  (cytosol)
   Genes: k141_153_16

8. 2-acyl-glycerophospho-glycerol acyltransferase (n-C12:0)
   2-Acyl-sn-glycero-3-phosphoglycerol (n-C12:0) + ATP + Dodecanoate (n-C12:0) → AMP + Phosphatidylglycerol (didodecanoyl, n-C12:0) + Diphosphate  (cytosol)
   Genes: k141_153_16

9. 2-acyl-glycerophospho-glycerol acyltransferase (n-C14:0)
   2-Acyl-sn-glycero-3-phosphoglycerol (n-C14:0) + ATP + Tetradecanoate (n-C14:0) → AMP + Phosphatidylglycerol (ditetradecanoyl, n-C14:0) + Diphosphate  (cytosol)
   Genes: k141_153_16

10. 2-acyl-glycerophospho-glycerol acyltransferase (n-C14:1)
   2-Acyl-sn-glycero-3-phosphoglycerol (n-C14:1) + ATP + Tetradecenoate (n-C14:1) → AMP + Phosphatidylglycerol (ditetradec-7-enoyl, n-C14:1) + Diphosphate  (cytosol)
   Genes: k141_153_16

11. 2-acyl-glycerophospho-glycerol acyltransferase (n-C16:0)
   2-Acyl-sn-glycero-3-phosphoglycerol (n-C16:0) + ATP + Hexadecanoate (n-C16:0) → AMP + Phosphatidylglycerol (dihexadecanoyl, n-C16:0) + Diphosphate  (cytosol)
   Genes: k141_153_16

12. Cardiolipin synthase (n-C16:0)
   2 Phosphatidylglycerol (dihexadecanoyl, n-C16:0) ⇌ Cardiolipin (tetrahexadecanoyl, n-C16:0) + Glycerol  (cytosol)
   Genes: k141_106_4 or k141_156_4

13. 2-acyl-glycerophospho-glycerol acyltransferase (n-C16:1)
   2-Acyl-sn-glycero-3-phosphoglycerol (n-C16:1) + ATP + Hexadecenoate (n-C16:1) → AMP + Phosphatidylglycerol (dihexadec-9-enoyl, n-C16:1) + Diphosphate  (cytosol)
   Genes: k141_153_16

14. 2-acyl-glycerophospho-glycerol acyltransferase (n-C18:0)
   2-Acyl-sn-glycero-3-phosphoglycerol (n-C18:0) + ATP + Octadecanoate (n-C18:0) → AMP + Phosphatidylglycerol (dioctadecanoyl, n-C18:0) + Diphosphate  (cytosol)
   Genes: k141_153_16

15. 2-acyl-glycerophospho-glycerol acyltransferase (n-C18:1)
   2-Acyl-sn-glycero-3-phosphoglycerol (n-C18:1) + ATP + Octadecenoate (n-C18:1) → AMP + Phosphatidylglycerol (dioctadec-11-enoyl, n-C18:1) + Diphosphate  (cytosol)
   Genes: k141_153_16

16. Aldose reductase (acetol)
   Acetol cytosol + H+ + NADH → (R)-Propane-1,2-diol + NAD+  (cytosol)
   Genes: k141_103_176

17. Diacylglycerol kinase (n-C12:0)
   1,2-Diacyl-sn-glycerol (didodecanoyl, n-C12:0) + ATP → ADP + H+ + 1,2-didodecanoyl-sn-glycerol 3-phosphate  (cytosol)

18. CDP-diacylglycerol synthetase (n-C12:0), EC 2.7.7.41
   CTP + H+ + 1,2-didodecanoyl-sn-glycerol 3-phosphate → CDP-1,2-didodecanoylglycerol + Diphosphate  (cytosol)
   Genes: k141_93_4

19. Phosphatidylglycerol synthase (n-C12:0), EC 2.7.8.5
   CDP-1,2-didodecanoylglycerol + Glycerol 3-phosphate → CMP + H+ + Phosphatidylglycerophosphate (didodecanoyl, n-C12:0)  (cytosol)
   Genes: k141_37_43

20. Diacylglycerol kinase (n-C14:0)
   1,2-Diacyl-sn-glycerol (ditetradecanoyl, n-C14:0) + ATP → ADP + H+ + 1,2-ditetradecanoyl-sn-glycerol 3-phosphate  (cytosol)

21. CDP-diacylglycerol synthetase (n-C14:0), EC 2.7.7.41
   CTP + H+ + 1,2-ditetradecanoyl-sn-glycerol 3-phosphate → CDP-1,2-ditetradecanoylglycerol + Diphosphate  (cytosol)
   Genes: k141_93_4

22. Phosphatidylglycerol synthase (n-C14:0)
   CDP-1,2-ditetradecanoylglycerol + Glycerol 3-phosphate → CMP + H+ + Phosphatidylglycerophosphate (ditetradecanoyl, n-C14:0)  (cytosol)
   Genes: k141_37_43

23. Diacylglycerol kinase (n-C14:1)
   1,2-Diacyl-sn-glycerol (ditetradec-7-enoyl, n-C14:1) + ATP → ADP + H+ + 1,2-ditetradec-7-enoyl-sn-glycerol 3-phosphate  (cytosol)

24. CDP-diacylglycerol synthetase (n-C14:1), EC 2.7.7.41
   CTP + H+ + 1,2-ditetradec-7-enoyl-sn-glycerol 3-phosphate → CDP-1,2-ditetradec-7-enoylglycerol + Diphosphate  (cytosol)
   Genes: k141_93_4

25. Phosphatidylglycerol synthase (n-C14:1)
   CDP-1,2-ditetradec-7-enoylglycerol + Glycerol 3-phosphate → CMP + H+ + Phosphatidylglycerophosphate (ditetradec-7-enoyl, n-C14:1)  (cytosol)
   Genes: k141_37_43

26. Diacylglycerol kinase (n-C16:0), EC 2.7.1.107
   1,2-Diacyl-sn-glycerol (dihexadecanoyl, n-C16:0) + ATP → ADP + H+ + 1,2-dihexadecanoyl-sn-glycerol 3-phosphate  (cytosol)

27. CDP-diacylglycerol synthetase (n-C16:0), EC 2.7.7.41
   CTP + H+ + 1,2-dihexadecanoyl-sn-glycerol 3-phosphate → CDP-1,2-dihexadecanoylglycerol + Diphosphate  (cytosol)
   Genes: k141_93_4

28. Phosphatidylglycerol synthase (n-C16:0), EC 2.7.8.5
   CDP-1,2-dihexadecanoylglycerol + Glycerol 3-phosphate → CMP + H+ + Phosphatidylglycerophosphate (dihexadecanoyl, n-C16:0)  (cytosol)
   Genes: k141_37_43

29. Diacylglycerol kinase (n-C16:1)
   1,2-Diacyl-sn-glycerol (dihexadec-9-enoyl, n-C16:1) + ATP → ADP + H+ + 1,2-dihexadec-9-enoyl-sn-glycerol 3-phosphate  (cytosol)

30. CDP-diacylglycerol synthetase (n-C16:1), EC 2.7.7.41
   CTP + H+ + 1,2-dihexadec-9-enoyl-sn-glycerol 3-phosphate → CDP-1,2-dihexadec-9-enoylglycerol + Diphosphate  (cytosol)
   Genes: k141_93_4

31. Phosphatidylglycerol synthase (n-C16:1), EC 2.7.8.5
   CDP-1,2-dihexadec-9-enoylglycerol + Glycerol 3-phosphate → CMP + H+ + Phosphatidylglycerophosphate (dihexadec-9-enoyl, n-C16:1)  (cytosol)
   Genes: k141_37_43

32. Diacylglycerol kinase (n-C18:0)
   1,2-Diacyl-sn-glycerol (dioctadecanoyl, n-C18:0) + ATP → ADP + H+ + 1,2-dioctadecanoyl-sn-glycerol 3-phosphate  (cytosol)

33. CDP-diacylglycerol synthetase (n-C18:0), EC 2.7.7.41
   CTP + H+ + 1,2-dioctadecanoyl-sn-glycerol 3-phosphate → CDP-1,2-dioctadecanoylglycerol + Diphosphate  (cytosol)
   Genes: k141_93_4

34. Phosphatidylglycerol synthase (n-C18:0), EC 2.7.8.5
   CDP-1,2-dioctadecanoylglycerol + Glycerol 3-phosphate → CMP + H+ + Phosphatidylglycerophosphate (dioctadecanoyl, n-C18:0)  (cytosol)
   Genes: k141_37_43

35. Diacylglycerol kinase (n-C18:1)
   1,2-Diacyl-sn-glycerol (dioctadec-11-enoyl, n-C18:1) + ATP → ADP + H+ + 1,2-dioctadec-11-enoyl-sn-glycerol 3-phosphate  (cytosol)

36. CDP-diacylglycerol synthetase (n-C18:1), EC 2.7.7.41
   CTP + H+ + 1,2-dioctadec-11-enoyl-sn-glycerol 3-phosphate → CDP-1,2-dioctadec-11-enoylglycerol + Diphosphate  (cytosol)
   Genes: k141_93_4

37. Phosphatidylglycerol synthase (n-C18:1), EC 2.7.8.5
   CDP-1,2-dioctadec-11-enoylglycerol + Glycerol 3-phosphate → CMP + H+ + Phosphatidylglycerophosphate (dioctadec-11-enoyl, n-C18:1)  (cytosol)
   Genes: k141_37_43

38. Glycerol 3 phosphate dehydrogenase  NAD, EC 1.1.1.8, 1.1.1.94
   Dihydroxyacetone phosphate + H+ + NADH ⇌ Glycerol 3-phosphate + NAD+  (cytosol)
   Genes: k141_25_25

39. Glycerophosphodiester phosphodiesterase (Glycerophosphoethanolamine), EC 3.1.4.2, 3.1.4.46
   Sn-Glycero-3-phosphoethanolamine + H2O → Ethanolamine + Glycerol 3-phosphate + H+  (cytosol)
   Genes: k141_135_51

40. Glycerophosphodiester phosphodiesterase (Glycerophosphoglycerol), EC 3.1.4.46
   Glycerophosphoglycerol + H2O → Glycerol 3-phosphate + Glycerol + H+  (cytosol)

41. Phosphatidylglycerol phosphate phosphatase (periplasm, n-C14:0), EC 3.1.3.27
   H2O + Phosphatidylglycerophosphate (didodecanoyl, n-C12:0) → Phosphatidylglycerol (didodecanoyl, n-C12:0) + Phosphate  (periplasm)

42. Cardiolipin synthase (periplasmic, n-C12:0)
   2 Phosphatidylglycerol (didodecanoyl, n-C12:0) ⇌ Cardiolipin (tetradodecanoyl, n-C12:0) + Glycerol  (periplasm)
   Genes: k141_106_4 or k141_156_4

43. Cardiolipin hydrolase (periplasm, n-C12:0)
   Cardiolipin (tetradodecanoyl, n-C12:0) + H2O → H+ + 1,2-didodecanoyl-sn-glycerol 3-phosphate + Phosphatidylglycerol (didodecanoyl, n-C12:0)  (periplasm)

44. Phosphatidate phosphatase (periplasmic, n-C12:0)
   H2O + 1,2-didodecanoyl-sn-glycerol 3-phosphate → 1,2-Diacyl-sn-glycerol (didodecanoyl, n-C12:0) + Phosphate  (periplasm)

45. Phospholipase A1 (phosphatidylglycerol, n-C12:0) (periplasm)
   H2O + Phosphatidylglycerol (didodecanoyl, n-C12:0) → 2-Acyl-sn-glycero-3-phosphoglycerol (n-C12:0) + Dodecanoate (n-C12:0) + H+  (periplasm)

46. Cardiolipin synthase (periplasmic, n-C14:0)
   2 Phosphatidylglycerol (ditetradecanoyl, n-C14:0) ⇌ Cardiolipin (tetratetradecanoyl, n-C14:0) + Glycerol  (periplasm)
   Genes: k141_106_4 or k141_156_4

47. Cardiolipin hydrolase (periplasm, n-C14:0)
   Cardiolipin (tetratetradecanoyl, n-C14:0) + H2O → H+ + 1,2-ditetradecanoyl-sn-glycerol 3-phosphate + Phosphatidylglycerol (ditetradecanoyl, n-C14:0)  (periplasm)

48. Phosphatidate phosphatase (periplasmic, n-C14:0)
   H2O + 1,2-ditetradecanoyl-sn-glycerol 3-phosphate → 1,2-Diacyl-sn-glycerol (ditetradecanoyl, n-C14:0) + Phosphate  (periplasm)

49. Phospholipase A1 (phosphatidylglycerol, n-C14:0) (periplasm)
   H2O + Phosphatidylglycerol (ditetradecanoyl, n-C14:0) → 2-Acyl-sn-glycero-3-phosphoglycerol (n-C14:0) + H+ + Tetradecanoate (n-C14:0)  (periplasm)

50. Cardiolipin synthase (periplasmic, n-C14:1)
   2 Phosphatidylglycerol (ditetradec-7-enoyl, n-C14:1) ⇌ Cardiolipin (tetratetradec-7-enoyl, n-C14:1) + Glycerol  (periplasm)
   Genes: k141_106_4 or k141_156_4

51. Cardiolipin hydrolase (periplasm, n-C14:1)
   Cardiolipin (tetratetradec-7-enoyl, n-C14:1) + H2O → H+ + 1,2-ditetradec-7-enoyl-sn-glycerol 3-phosphate + Phosphatidylglycerol (ditetradec-7-enoyl, n-C14:1)  (periplasm)

52. Phosphatidate phosphatase (periplasmic, n-C14:1)
   H2O + 1,2-ditetradec-7-enoyl-sn-glycerol 3-phosphate → 1,2-Diacyl-sn-glycerol (ditetradec-7-enoyl, n-C14:1) + Phosphate  (periplasm)

53. Phospholipase A1 (phosphatidylglycerol, n-C14:1) (periplasm)
   H2O + Phosphatidylglycerol (ditetradec-7-enoyl, n-C14:1) → 2-Acyl-sn-glycero-3-phosphoglycerol (n-C14:1) + H+ + Tetradecenoate (n-C14:1)  (periplasm)

54. Cardiolipin synthase (periplasmic, n-C16:0)
   2 Phosphatidylglycerol (dihexadecanoyl, n-C16:0) ⇌ Cardiolipin (tetrahexadecanoyl, n-C16:0) + Glycerol  (periplasm)
   Genes: k141_106_4 or k141_156_4

55. Cardiolipin hydrolase (periplasm, n-C16:0)
   Cardiolipin (tetrahexadecanoyl, n-C16:0) + H2O → H+ + 1,2-dihexadecanoyl-sn-glycerol 3-phosphate + Phosphatidylglycerol (dihexadecanoyl, n-C16:0)  (periplasm)

56. Phosphatidate phosphatase (periplasmic, n-C16:0), EC 3.1.3.4
   H2O + 1,2-dihexadecanoyl-sn-glycerol 3-phosphate → 1,2-Diacyl-sn-glycerol (dihexadecanoyl, n-C16:0) + Phosphate  (periplasm)

57. Phospholipase A1 (phosphatidylglycerol, n-C16:0) (periplasm)
   H2O + Phosphatidylglycerol (dihexadecanoyl, n-C16:0) → 2-Acyl-sn-glycero-3-phosphoglycerol (n-C16:0) + H+ + Hexadecanoate (n-C16:0)  (periplasm)

58. Cardiolipin synthase (periplasmic, n-C16:1)
   2 Phosphatidylglycerol (dihexadec-9-enoyl, n-C16:1) ⇌ Cardiolipin (tetrahexadec-9-enoyl, n-C16:1) + Glycerol  (periplasm)
   Genes: k141_106_4 or k141_156_4

59. Cardiolipin hydrolase (periplasm, n-C16:1)
   Cardiolipin (tetrahexadec-9-enoyl, n-C16:1) + H2O → H+ + 1,2-dihexadec-9-enoyl-sn-glycerol 3-phosphate + Phosphatidylglycerol (dihexadec-9-enoyl, n-C16:1)  (periplasm)

60. Phosphatidate phosphatase (periplasmic, n-C16:1)
   H2O + 1,2-dihexadec-9-enoyl-sn-glycerol 3-phosphate → 1,2-Diacyl-sn-glycerol (dihexadec-9-enoyl, n-C16:1) + Phosphate  (periplasm)

61. Phospholipase A1 (phosphatidylglycerol, n-C16:1) (periplasm)
   H2O + Phosphatidylglycerol (dihexadec-9-enoyl, n-C16:1) → 2-Acyl-sn-glycero-3-phosphoglycerol (n-C16:1) + H+ + Hexadecenoate (n-C16:1)  (periplasm)

62. Cardiolipin synthase (periplasmic, n-C18:0)
   2 Phosphatidylglycerol (dioctadecanoyl, n-C18:0) ⇌ Cardiolipin (tetraoctadecanoyl, n-C18:0) + Glycerol  (periplasm)
   Genes: k141_106_4 or k141_156_4

63. Cardiolipin hydrolase (periplasm, n-C18:0)
   Cardiolipin (tetraoctadecanoyl, n-C18:0) + H2O → H+ + 1,2-dioctadecanoyl-sn-glycerol 3-phosphate + Phosphatidylglycerol (dioctadecanoyl, n-C18:0)  (periplasm)

64. Phosphatidate phosphatase (periplasmic, n-C18:0)
   H2O + 1,2-dioctadecanoyl-sn-glycerol 3-phosphate → 1,2-Diacyl-sn-glycerol (dioctadecanoyl, n-C18:0) + Phosphate  (periplasm)

65. Phospholipase A1 (phosphatidylglycerol, n-C18:0) (periplasm)
   H2O + Phosphatidylglycerol (dioctadecanoyl, n-C18:0) → 2-Acyl-sn-glycero-3-phosphoglycerol (n-C18:0) + H+ + Octadecanoate (n-C18:0)  (periplasm)

66. Cardiolipin synthase (periplasmic, n-C18:1)
   2 Phosphatidylglycerol (dioctadec-11-enoyl, n-C18:1) ⇌ Cardiolipin (tetraoctadec-11-enoyl, n-C18:1) + Glycerol  (periplasm)
   Genes: k141_106_4 or k141_156_4

67. Cardiolipin hydrolase (periplasm, n-C18:1)
   Cardiolipin (tetraoctadec-11-enoyl, n-C18:1) + H2O → H+ + 1,2-dioctadec-11-enoyl-sn-glycerol 3-phosphate + Phosphatidylglycerol (dioctadec-11-enoyl, n-C18:1)  (periplasm)

68. Phosphatidate phosphatase (periplasmic, n-C18:1)
   H2O + 1,2-dioctadec-11-enoyl-sn-glycerol 3-phosphate → 1,2-Diacyl-sn-glycerol (dioctadec-11-enoyl, n-C18:1) + Phosphate  (periplasm)

69. Phospholipase A1 (phosphatidylglycerol, n-C18:1) (periplasm)
   H2O + Phosphatidylglycerol (dioctadec-11-enoyl, n-C18:1) → 2-Acyl-sn-glycero-3-phosphoglycerol (n-C18:1) + H+ + Octadecenoate (n-C18:1)  (periplasm)

70. Phosphatidylglycerol phosphate phosphatase (periplasm, n-C14:0)
   H2O + Phosphatidylglycerophosphate (ditetradecanoyl, n-C14:0) → Phosphatidylglycerol (ditetradecanoyl, n-C14:0) + Phosphate  (periplasm)

71. Phosphatidylglycerol phosphate phosphatase (periplasm, n-C14:1)
   H2O + Phosphatidylglycerophosphate (ditetradec-7-enoyl, n-C14:1) → Phosphatidylglycerol (ditetradec-7-enoyl, n-C14:1) + Phosphate  (periplasm)

72. Phosphatidylglycerol phosphate phosphatase (periplasm, n-C16:0), EC 3.1.3.27
   H2O + Phosphatidylglycerophosphate (dihexadecanoyl, n-C16:0) → Phosphatidylglycerol (dihexadecanoyl, n-C16:0) + Phosphate  (periplasm)

73. Phosphatidylglycerol phosphate phosphatase (periplasm, n-C16:1), EC 3.1.3.27
   H2O + Phosphatidylglycerophosphate (dihexadec-9-enoyl, n-C16:1) → Phosphatidylglycerol (dihexadec-9-enoyl, n-C16:1) + Phosphate  (periplasm)

74. Phosphatidylglycerol phosphate phosphatase (periplasm, n-C18:0), EC 3.1.3.27
   H2O + Phosphatidylglycerophosphate (dioctadecanoyl, n-C18:0) → Phosphatidylglycerol (dioctadecanoyl, n-C18:0) + Phosphate  (periplasm)

75. Phosphatidylglycerol phosphate phosphatase (periplasm, n-C18:1), EC 3.1.3.27
   H2O + Phosphatidylglycerophosphate (dioctadec-11-enoyl, n-C18:1) → Phosphatidylglycerol (dioctadec-11-enoyl, n-C18:1) + Phosphate  (periplasm)

76. Phospholipase A1 (phosphatidylethanolamine, n-C12:0) (periplasm)
   H2O + Phosphatidylethanolamine (didodecanoyl, n-C12:0) → 2-Acyl-sn-glycero-3-phosphoethanolamine (n-C12:0) + Dodecanoate (n-C12:0) + H+  (periplasm)

77. Phospholipase A1 (phosphatidylethanolamine, n-C14:0) (periplasm)
   H2O + Phosphatidylethanolamine (ditetradecanoyl, n-C14:0) → 2-Acyl-sn-glycero-3-phosphoethanolamine (n-C14:0) + H+ + Tetradecanoate (n-C14:0)  (periplasm)

78. Phospholipase A1 (phosphatidylethanolamine, n-C14:1) (periplasm)
   H2O + Phosphatidylethanolamine (ditetradec-7-enoyl, n-C14:1) → 2-Acyl-sn-glycero-3-phosphoethanolamine (n-C14:1) + H+ + Tetradecenoate (n-C14:1)  (periplasm)

79. Phospholipase A1 (phosphatidylethanolamine, n-C16:1) (periplasm)
   H2O + Phosphatidylethanolamine (dihexadec-9enoyl, n-C16:1) → 2-Acyl-sn-glycero-3-phosphoethanolamine (n-C16:1) + H+ + Hexadecenoate (n-C16:1)  (periplasm)

80. Phospholipase A1 (phosphatidylethanolamine, n-C18:1) (periplasm)
   H2O + Phosphatidylethanolamine (dioctadec-11-enoyl, n-C18:1) → 2-Acyl-sn-glycero-3-phosphoethanolamine (n-C18:1) + H+ + Octadecenoate (n-C18:1)  (periplasm)

81. Sulfite reductase
   5 H+ + 3 NADH + Sulfite → 3 H2O + Hydrogen sulfide + 3 NAD+  (cytosol)
   Genes: k141_45_54

Genes: k141_153_16, k141_103_176, k141_106_4, k141_156_4, k141_93_4, k141_25_25, k141_135_51, k141_37_43, k141_45_54